784.27 (emmamglass/PATHGENN): Glycolysis / Gluconeogenesis
Organism: Orientia tsutsugamushi
7 reactions and 8 genes.
The model file names no subsystems; reactions are grouped by the subsystem or pathway that their identifiers have in BiGG, VMH, KEGG or MetaCyc, so a group may be only a fragment of its pathway.
Identifiers like rsv:Rsl_808 are KEGG genes, often of other species, which seem to stand in for this genome's matching genes.

reaction | equation | compartment | EC | gene rule | PMID
rxn38077_c: DIHYDLIPACETRANS-RXN | Dihydrolipoamide + Acetyl-CoA <=> S-Acetyldihydrolipoamide + CoA | cytosol | 2.3.1.12 | rsv:Rsl_808 or ots:OTBS_1347 | -
rxn38034_c: ALCOHOL-DEHYDROG-RXN | Ethanol + NAD <=> Acetaldehyde + NADH + H+ | cytosol | 1.1.1.1, 1.1.1.71 | rpc:RPC_2107 | -
rxn38257_c: 3-PGK | 3-Phosphoglycerate + ATP <=> 1,3-Bisphospho-D-glycerate + ADP | cytosol | 2.7.2.3 | ott:OTT_0004 | -
rxn38113_c: 3-phosphoglyceraldehyde dehydrogenase | NAD + Phosphate + Glyceraldehyde3-phosphate <=> NADH + H+ + 1,3-Bisphospho-D-glycerate | cytosol | 1.2.1.12, 1.2.1.59 | ott:OTT_0003 | -
rxn31329_c: Enzyme N6-(Dihydrolipoyl)Lysine:Nad+ Oxidoreductase; Dihydrolipoyl Dehydrogenase | Dihydrolipoamide-E + NAD <=> Enzyme N6-(lipoyl)lysine + NADH + H+ | cytosol | 1.8.1.4 | ott:OTT_1546 | -
rxn33035_c: Triosephosphate Isomerase | Glyceraldehyde3-phosphate <=> Glycerone-phosphate | cytosol | 5.3.1.1 | ott:OTT_1338 | -
rxn33867_c: Phosphoglucomutase | Glucose-1-phosphate <=> D-glucose-6-phosphate | cytosol | 5.4.2.2, 5.4.2.5 | stur:STURON_00823 | -